GCA_000156175.1 (dienerlab/2026_strain_course): erythro-tetrahydrobiopterin biosynthesis I
Organism: an organism or community that the file does not name
5 reactions and 1 gene.

reaction | equation | compartment | EC | gene rule | PMID
GTP 7,8-8,9-dihydrolase | H2O + GTP => 2 H+ + Formate + 7,8-Dihydroneopterin 3'-triphosphate | cytosol | 3.5.4.16 | GG692710_1_1264 | -
formamidopyrimidine nucleoside triphosphate amidohydrolase | H2O + Formamidopyrimidine nucleoside triphosphate <=> H+ + Formate + 2,5-Diaminopyrimidine nucleoside triphosphate | cytosol | 3.5.4.16 | GG692710_1_1264 | -
2,5-Diaminopyrimidine nucleoside triphosphate mutase | 2,5-Diaminopyrimidine nucleoside triphosphate <=> 2,5-Diamino-6-(5'-triphosphoryl-3',4'-trihydroxy-2'-oxopentyl)- amino-4-oxopyrimidine | cytosol | 3.5.4.16 | GG692710_1_1264 | -
2-Amino-4-hydroxy-6-(erythro-1,2,3-trihydroxypropyl) dihydropteridine triphosphate hydrolase | 2,5-Diamino-6-(5'-triphosphoryl-3',4'-trihydroxy-2'-oxopentyl)- amino-4-oxopyrimidine => H2O + 7,8-Dihydroneopterin 3'-triphosphate | cytosol | 3.5.4.16 | GG692710_1_1264 | -
GTP 8,9-hydrolase | H2O + GTP => H+ + Formamidopyrimidine nucleoside triphosphate | cytosol | 3.5.4.16 | GG692710_1_1264 | -